One subsystem of AGORA 1.03 Enterococcus avium ATCC 14025, a genome-scale metabolic model of Enterococcus avium ATCC 14025: 8 reactions and 9 genes.

1. Glycoaldehyde:CO2 ligase
   CO2 + glycolaldehyde → H+ + 3-hydroxypyruvate  (cytosol)
   Genes: g.29873.CDS.1150 or g.29873.CDS.660

2. Glyoxylate Oxidase
   glyoxylate + H2O + NAD+ → 2 H+ + NADH + oxalate(2-)  (cytosol)
   Genes: g.29873.CDS.240

3. Glycolate dehydrogenase (NAD), EC 1.1.1.26, 1.1.1.29, 1.1.1.79
   glyoxylate + H+ + NADH → glycolate + NAD+  (cytosol)
   Genes: (g.29873.CDS.4033 and g.29873.CDS.4033) or g.29873.CDS.4033

4. Glycolate Dehydrogenase (NADP), EC 1.1.1.79
   glyoxylate + H+ + NADPH → glycolate + NADP+  (cytosol)
   Genes: g.29873.CDS.4033 and g.29873.CDS.4033

5. lacaldehyde reductase (S-propane-1,2-diol forming), EC 1.1.1.77
   H+ + (S)-lactaldehyde + NADH ⇌ (S)-propane-1,2-diol + NAD+  (cytosol)
   Genes: (g.29873.CDS.2591 or g.29873.CDS.1532 or g.29873.CDS.807) or (g.29873.CDS.807 or g.29873.CDS.1532 or g.29873.CDS.2591)

6. Phosphoglycolate Phosphatase, EC 3.1.3.18
   2-phosphonatoglycolate(3-) + H2O → glycolate + phosphate  (cytosol)
   Genes: g.29873.CDS.3810

7. tartronate semialdehyde reductase, EC 1.1.1, 1.1.1.60
   2-Hydroxy-3-oxopropanoate + H+ + NADH ⇌ D-glycerate + NAD+  (cytosol)
   Genes: g.29873.CDS.2246 or g.29873.CDS.2246

8. tartronate semialdehyde reductase, NADP
   2-Hydroxy-3-oxopropanoate + H+ + NADPH → D-glycerate + NADP+  (cytosol)
   Genes: g.29873.CDS.2246 or g.29873.CDS.2246

Subsystem: Glyoxylate and dicarboxylate metabolism